Bacillus_anthracis_str._'Ames_Ancestor'_SEED_model (yw595/SEED): Macromolecule biosynthesis (part 4 of 12)
Organism: Bacillus anthracis str. 'Ames Ancestor'
3 reactions and 124 genes.

(continued) and peg.421 and peg.422 and peg.423 and peg.424 and peg.425 and peg.426 and peg.427 and peg.428 and peg.429 and peg.430 and peg.431 and peg.4754 and peg.4755 and peg.5465 and peg.4757 and peg.1401 and peg.4919 and peg.3942 and peg.4491 and peg.4843 and peg.367 and peg.3980 and peg.5617 and peg.438 and peg.439 and peg.440 and peg.442 and peg.3972 and peg.4036 and peg.319 and peg.432 and peg.433 and peg.676 and peg.5601 and peg.5603 and peg.2309 and peg.341 and peg.4583 and peg.4584 and peg.4569 and peg.391 and peg.4637 and peg.446 and peg.447 and peg.402 and peg.3923 and peg.4504 and peg.4840 and peg.5598 and peg.3954 and peg.5497 and peg.3958 and peg.403 and peg.404 and peg.398 and peg.4739 and peg.4740 and peg.4741 and peg.4622 and peg.4624) or (peg.603 and peg.604 and peg.605 and peg.381 and peg.409 and peg.410 and peg.393 and peg.413 and peg.414 and peg.415 and peg.416 and peg.417 and peg.418 and peg.419 and peg.420 and peg.421 and peg.422 and peg.423 and peg.424 and peg.425 and peg.426 and peg.427 and peg.428 and peg.429 and peg.430 and peg.431 and peg.4754 and peg.4755 and peg.5465 and peg.2502 and peg.3426 and peg.4919 and peg.3942 and peg.4491 and peg.4843 and peg.367 and peg.3980 and peg.5617 and peg.438 and peg.439 and peg.440 and peg.442 and peg.3972 and peg.4036 and peg.319 and peg.432 and peg.433 and peg.676 and peg.5601 and peg.5603 and peg.2309 and peg.341 and peg.4583 and peg.4584 and peg.4569 and peg.391 and peg.4637 and peg.446 and peg.447 and peg.402 and peg.3923 and peg.4504 and peg.4840 and peg.5598 and peg.3954 and peg.5497 and peg.3958 and peg.403 and peg.404 and peg.398 and peg.4739 and peg.4740 and peg.4741 and peg.4622 and peg.4624) or (peg.603 and peg.604 and peg.605 and peg.381 and peg.409 and peg.410 and peg.393 and peg.413 and peg.414 and peg.415 and peg.416 and peg.417 and peg.418 and peg.419 and peg.420 and peg.421 and peg.422 and peg.423 and peg.424 and peg.425 and peg.426 and peg.427 and peg.428 and peg.429 and peg.430 and peg.431 and peg.4754 and peg.4755 and peg.5465 and peg.4757 and peg.3426 and peg.4919 and peg.3942 and peg.4491 and peg.4843 and peg.367 and peg.3980 and peg.5617 and peg.438 and peg.439 and peg.440 and peg.442 and peg.3972 and peg.4036 and peg.319 and peg.432 and peg.433 and peg.676 and peg.5601 and peg.5603 and peg.2309 and peg.341 and peg.4583 and peg.4584 and peg.4569 and peg.391 and peg.4637 and peg.446 and peg.447 and peg.402 and peg.3923 and peg.4504 and peg.4840 and peg.5598 and peg.3954 and peg.5497 and peg.3958 and peg.403 and peg.404 and peg.398 and peg.4739 and peg.4740 and peg.4741 and peg.4622 and peg.4624) or (peg.603 and peg.604 and peg.605 and peg.381 and peg.409 and peg.410 and peg.393 and peg.413 and peg.414 and peg.415 and peg.416 and peg.417 and peg.418 and peg.419 and peg.420 and peg.421 and peg.422 and peg.423 and peg.424 and peg.425 and peg.426 and peg.427 and peg.428 and peg.429 and peg.430 and peg.431 and peg.4754 and peg.4755 and peg.5465 and peg.2502 and peg.1401 and peg.4919 and peg.3942 and peg.4491 and peg.5224 and peg.367 and peg.3980 and peg.5617 and peg.438 and peg.439 and peg.440 and peg.442 and peg.3972 and peg.4036 and peg.319 and peg.432 and peg.433 and peg.676 and peg.5601 and peg.5603 and peg.2309 and peg.341 and peg.4583 and peg.4584 and peg.4569 and peg.391 and peg.4637 and peg.446 and peg.447 and peg.402 and peg.3923 and peg.4504 and peg.4840 and peg.5598 and peg.3954 and peg.5497 and peg.3958 and peg.403 and peg.404 and peg.398 and peg.4739 and peg.4740 and peg.4741 and peg.4622 and peg.4624) or (peg.603 and peg.604 and peg.605 and peg.381 and peg.409 and peg.410 and peg.393 and peg.413 and peg.414 and peg.415 and peg.416 and peg.417 and peg.418 and peg.419 and peg.420 and peg.421 and peg.422 and peg.423 and peg.424 and peg.425 and peg.426 and peg.427 and peg.428 and peg.429 and peg.430 and peg.431 and peg.4754 and peg.4755 and peg.5465 and peg.4757 and peg.1401 and peg.4919 and peg.3942 and peg.4491 and peg.5224 and peg.367 and peg.3980 and peg.5617 and peg.438 and peg.439 and peg.440 and peg.442 and peg.3972 and peg.4036 and peg.319 and peg.432 and peg.433 and peg.676 and peg.5601 and peg.5603 and peg.2309 and peg.341 and peg.4583 and peg.4584 and peg.4569 and peg.391 and peg.4637 and peg.446 and peg.447 and peg.402 and peg.3923 and peg.4504 and peg.4840 and peg.5598 and peg.3954 and peg.5497 and peg.3958 and peg.403 and peg.404 and peg.398 and peg.4739 and peg.4740 and peg.4741 and peg.4622 and peg.4624) or (peg.603 and peg.604 and peg.605 and peg.381 and peg.409 and peg.410 and peg.393 and peg.413 and peg.414 and peg.415 and peg.416 and peg.417 and peg.418 and peg.419 and peg.420 and peg.421 and peg.422 and peg.423 and peg.424 and peg.425 and peg.426 and peg.427 and peg.428 and peg.429 and peg.430 and peg.431 and peg.4754 and peg.4755 and peg.5465 and peg.2502 and peg.3426 and peg.4919 and peg.3942 and peg.4491 and peg.5224 and peg.367 and peg.3980 and peg.5617 and peg.438 and peg.439 and peg.440 and peg.442 and peg.3972 and peg.4036 and peg.319 and peg.432 and peg.433 and peg.676 and peg.5601 and peg.5603 and peg.2309 and peg.341 and peg.4583 and peg.4584 and peg.4569 and peg.391 and peg.4637 and peg.446 and peg.447 and peg.402 and peg.3923 and peg.4504 and peg.4840 and peg.5598 and peg.3954 and peg.5497 and peg.3958 and peg.403 and peg.404 and peg.398 and peg.4739 and peg.4740 and peg.4741 and peg.4622 and peg.4624) or (peg.603 and peg.604 and peg.605 and peg.381 and peg.409 and peg.410 and peg.393 and peg.413 and peg.414 and peg.415 and peg.416 and peg.417 and peg.418 and peg.419 and peg.420 and peg.421 and peg.422 and peg.423 and peg.424 and peg.425 and peg.426 and peg.427 and peg.428 and peg.429 and peg.430 and peg.431 and peg.4754 and peg.4755 and peg.5465 and peg.4757 and peg.3426 and peg.4919 and peg.3942 and peg.4491 and peg.5224 and peg.367 and peg.3980 and peg.5617 and peg.438 and peg.439 and peg.440 and peg.442 and peg.3972 and peg.4036 and peg.319 and peg.432 and peg.433 and peg.676 and peg.5601 and peg.5603 and peg.2309 and peg.341 and peg.4583 and peg.4584 and peg.4569 and peg.391 and peg.4637 and peg.446 and peg.447 and peg.402 and peg.3923 and peg.4504 and peg.4840 and peg.5598 and peg.3954 and peg.5497 and peg.3958 and peg.403 and peg.404 and peg.398 and peg.4739 and peg.4740 and peg.4741 and peg.4622 and peg.4624) or (peg.603 and peg.604 and peg.605 and peg.381 and peg.409 and peg.410 and peg.393 and peg.413 and peg.414 and peg.415 and peg.416 and peg.417 and peg.418 and peg.419 and peg.420 and peg.421 and peg.422 and peg.423 and peg.424 and peg.425 and peg.426 and peg.427 and peg.428 and peg.429 and peg.430 and peg.431 and peg.4754 and peg.4755 and peg.5465 and peg.2502 and peg.1401 and peg.4919 and peg.3942 and peg.4491 and peg.4843 and peg.367 and peg.3980 and peg.5617 and peg.438 and peg.439 and peg.440 and peg.442 and peg.3972 and peg.4036 and peg.319 and peg.432 and peg.433 and peg.3934 and peg.5601 and peg.5603 and peg.2309 and peg.341 and peg.4583 and peg.4584 and peg.4569 and peg.391 and peg.4637 and peg.446 and peg.447 and peg.402 and peg.3923 and peg.4504 and peg.4840 and peg.5598 and peg.3954 and peg.5497 and peg.3958 and peg.403 and peg.404 and peg.398 and peg.4739 and peg.4740 and peg.4741 and peg.4622 and peg.4624) or (peg.603 and peg.604 and peg.605 and peg.381 and peg.409 and peg.410 and peg.393 and peg.413 and peg.414 and peg.415 and peg.416 and peg.417 and peg.418 and peg.419 and peg.420 and peg.421 and peg.422 and peg.423 and peg.424 and peg.425 and peg.426 and peg.427 and peg.428 and peg.429 and peg.430 and peg.431 and peg.4754 and peg.4755 and peg.5465 and peg.4757 and peg.1401 and peg.4919 and peg.3942 and peg.4491 and peg.4843 and peg.367 and peg.3980 and peg.5617 and peg.438 and peg.439 and peg.440 and peg.442 and peg.3972 and peg.4036 and peg.319 and peg.432 and peg.433 and peg.3934 and peg.5601 and peg.5603 and peg.2309 and peg.341 and peg.4583 and peg.4584 and peg.4569 and peg.391 and peg.4637 and peg.446 and peg.447 and peg.402 and peg.3923 and peg.4504 and peg.4840 and peg.5598 and peg.3954 and peg.5497 and peg.3958 and peg.403 and peg.404 and peg.398 and peg.4739 and peg.4740 and peg.4741 and peg.4622 and peg.4624) or (peg.603 and peg.604 and peg.605 and peg.381 and peg.409 and peg.410 and peg.393 and peg.413 and peg.414 and peg.415 and peg.416 and peg.417 and peg.418 and peg.419 and peg.420 and peg.421 and peg.422 and peg.423 and peg.424 and peg.425 and peg.426 and peg.427 and peg.428 and peg.429 and peg.430 and peg.431 and peg.4754 and peg.4755 and peg.5465 and peg.2502 and peg.3426 and peg.4919 and peg.3942 and peg.4491 and peg.4843 and peg.367 and peg.3980 and peg.5617 and peg.438 and peg.439 and peg.440 and peg.442 and peg.3972 and peg.4036 and peg.319 and peg.432 and peg.433 and peg.3934 and peg.5601 and peg.5603 and peg.2309 and peg.341 and peg.4583 and peg.4584 and peg.4569 and peg.391 and peg.4637 and peg.446 and peg.447 and peg.402 and peg.3923 and peg.4504 and peg.4840 and peg.5598 and peg.3954 and peg.5497 and peg.3958 and peg.403 and peg.404 and peg.398 and peg.4739 and peg.4740 and peg.4741 and peg.4622 and peg.4624) or (peg.603 and peg.604 and peg.605 and peg.381 and peg.409 and peg.410 and peg.393 and peg.413 and peg.414 and peg.415 and peg.416 and peg.417 and peg.418 and peg.419 and peg.420 and peg.421 and peg.422 and peg.423 and peg.424 and peg.425 and peg.426 and peg.427 and peg.428 and peg.429 and peg.430 and peg.431 and peg.4754 and peg.4755 and peg.5465 and peg.4757 and peg.3426 and peg.4919 and peg.3942 and peg.4491 and peg.4843 and peg.367 and peg.3980 and peg.5617 and peg.438 and peg.439 and peg.440 and peg.442 and peg.3972 and peg.4036 and peg.319 and peg.432 and peg.433 and peg.3934 and peg.5601 and peg.5603 and peg.2309 and peg.341 and peg.4583 and peg.4584 and peg.4569 and peg.391 and peg.4637 and peg.446 and peg.447 and peg.402 and peg.3923 and peg.4504 and peg.4840 and peg.5598 and peg.3954 and peg.5497 and peg.3958 and peg.403 and peg.404 and peg.398 and peg.4739 and peg.4740 and peg.4741 and peg.4622 and peg.4624) or (peg.603 and peg.604 and peg.605 and peg.381 and peg.409 and peg.410 and peg.393 and peg.413 and peg.414 and peg.415 and peg.416 and peg.417 and peg.418 and peg.419 and peg.420 and peg.421 and peg.422 and peg.423 and peg.424 and peg.425 and peg.426 and peg.427 and peg.428 and peg.429 and peg.430 and peg.431 and peg.4754 and peg.4755 and peg.5465 and peg.2502 and peg.1401 and peg.4919 and peg.3942 and peg.4491 and peg.5224 and peg.367 and peg.3980 and peg.5617 and peg.438 and peg.439 and peg.440 and peg.442 and peg.3972 and peg.4036 and peg.319 and peg.432 and peg.433 and peg.3934 and peg.5601 and peg.5603 and peg.2309 and peg.341 and peg.4583 and peg.4584 and peg.4569 and peg.391 and peg.4637 and peg.446 and peg.447 and peg.402 and peg.3923 and peg.4504 and peg.4840 and peg.5598 and peg.3954 and peg.5497 and peg.3958 and peg.403 and peg.404 and peg.398 and peg.4739 and peg.4740 and peg.4741 and peg.4622 and peg.4624) or (peg.603 and peg.604 and peg.605 and peg.381 and peg.409 and peg.410 and peg.393 and peg.413 and peg.414 and peg.415 and peg.416 and peg.417 and peg.418 and peg.419 and peg.420 and peg.421 and peg.422 and peg.423 and peg.424 and peg.425 and peg.426 and peg.427 and peg.428 and peg.429 and peg.430 and peg.431 and peg.4754 and peg.4755 and peg.5465 and peg.4757 and peg.1401 and peg.4919 and peg.3942 and peg.4491 and peg.5224 and peg.367 and peg.3980 and peg.5617 and peg.438 and peg.439 and peg.440 and peg.442 and peg.3972 and peg.4036 and peg.319 and peg.432 and peg.433 and peg.3934 and peg.5601 and peg.5603 and peg.2309 and peg.341 and peg.4583 and peg.4584 and peg.4569 and peg.391 and peg.4637 and peg.446 and peg.447 and peg.402 and peg.3923 and peg.4504 and peg.4840 and peg.5598 and peg.3954 and peg.5497 and peg.3958 and peg.403 and peg.404 and peg.398 and peg.4739 and peg.4740 and peg.4741 and peg.4622 and peg.4624) or (peg.603 and peg.604 and peg.605 and peg.381 and peg.409 and peg.410 and peg.393 and peg.413 and peg.414 and peg.415 and peg.416 and peg.417 and peg.418 and peg.419 and peg.420 and peg.421 and peg.422 and peg.423 and peg.424 and peg.425 and peg.426 and peg.427 and peg.428 and peg.429 and peg.430 and peg.431 and peg.4754 and peg.4755 and peg.5465 and peg.2502 and peg.3426 and peg.4919 and peg.3942 and peg.4491 and peg.5224 and peg.367 and peg.3980 and peg.5617 and peg.438 and peg.439 and peg.440 and peg.442 and peg.3972 and peg.4036 and peg.319 and peg.432 and peg.433 and peg.3934 and peg.5601 and peg.5603 and peg.2309 and peg.341 and peg.4583 and peg.4584 and peg.4569 and peg.391 and peg.4637 and peg.446 and peg.447 and peg.402 and peg.3923 and peg.4504 and peg.4840 and peg.5598 and peg.3954 and peg.5497 and peg.3958 and peg.403 and peg.404 and peg.398 and peg.4739 and peg.4740 and peg.4741 and peg.4622 and peg.4624) or (peg.603 and peg.604 and peg.605 and peg.381 and peg.409 and peg.410 and peg.393 and peg.413 and peg.414 and peg.415 and peg.416 and peg.417 and peg.418 and peg.419 and peg.420 and peg.421 and peg.422 and peg.423 and peg.424 and peg.425 and peg.426 and peg.427 and peg.428 and peg.429 and peg.430 and peg.431 and peg.4754 and peg.4755 and peg.5465 and peg.4757 and peg.3426 and peg.4919 and peg.3942 and peg.4491 and peg.5224 and peg.367 and peg.3980 and peg.5617 and peg.438 and peg.439 and peg.440 and peg.442 and peg.3972 and peg.4036 and peg.319 and peg.432 and peg.433 and peg.3934 and peg.5601 and peg.5603 and peg.2309 and peg.341 and peg.4583 and peg.4584 and peg.4569 and peg.391 and peg.4637 and peg.446 and peg.447 and peg.402 and peg.3923 and peg.4504 and peg.4840 and peg.5598 and peg.3954 and peg.5497 and peg.3958 and peg.403 and peg.404 and peg.398 and peg.4739 and peg.4740 and peg.4741 and peg.4622 and peg.4624) or (peg.603 and peg.604 and peg.605 and peg.381 and peg.409 and peg.410 and peg.393 and peg.413 and peg.414 and peg.415 and peg.416 and peg.417 and peg.418 and peg.419 and peg.420 and peg.421 and peg.422 and peg.423 and peg.424 and peg.425 and peg.426 and peg.427 and peg.428 and peg.429 and peg.430 and peg.431 and peg.4754 and peg.4755 and peg.5465 and peg.2502 and peg.1401 and peg.4919 and peg.3942 and peg.4491 and peg.4843 and peg.367 and peg.3980 and peg.5617 and peg.438 and peg.439 and peg.440 and peg.442 and peg.3972 and peg.4036 and peg.319 and peg.432 and peg.433 and peg.676 and peg.5601 and peg.5603 and peg.4008 and peg.341 and peg.4583 and peg.4584 and peg.4569 and peg.391 and peg.4637 and peg.446 and peg.447 and peg.402 and peg.3923 and peg.4504 and peg.4840 and peg.5598 and peg.3954 and peg.5497 and peg.3958 and peg.403 and peg.404 and peg.398 and peg.4739 and peg.4740 and peg.4741 and peg.4622 and peg.4624) or (peg.603 and peg.604 and peg.605 and peg.381 and peg.409 and peg.410 and peg.393 and peg.413 and peg.414 and peg.415 and peg.416 and peg.417 and peg.418 and peg.419 and peg.420 and peg.421 and peg.422 and peg.423 and peg.424 and peg.425 and peg.426 and peg.427 and peg.428 and peg.429 and peg.430 and peg.431 and peg.4754 and peg.4755 and peg.5465 and peg.4757 and peg.1401 and peg.4919 and peg.3942 and peg.4491 and peg.4843 and peg.367 and peg.3980 and peg.5617 and peg.438 and peg.439 and peg.440 and peg.442 and peg.3972 and peg.4036 and peg.319 and peg.432 and peg.433 and peg.676 and peg.5601 and peg.5603 and peg.4008 and peg.341 and peg.4583 and peg.4584 and peg.4569 and peg.391 and peg.4637 and peg.446 and peg.447 and peg.402 and peg.3923 and peg.4504 and peg.4840 and peg.5598 and peg.3954 and peg.5497 and peg.3958 and peg.403 and peg.404 and peg.398 and peg.4739 and peg.4740 and peg.4741 and peg.4622 and peg.4624) or (peg.603 and peg.604 and peg.605 and peg.381 and peg.409 and peg.410 and peg.393 and peg.413 and peg.414 and peg.415 and peg.416 and peg.417 and peg.418 and peg.419 and peg.420 and peg.421 and peg.422 and peg.423 and peg.424 and peg.425 and peg.426 and peg.427 and peg.428 and peg.429 and peg.430 and peg.431 and peg.4754 and peg.4755 and peg.5465 and peg.2502 and peg.3426 and peg.4919 and peg.3942 and peg.4491 and peg.4843 and peg.367 and peg.3980 and peg.5617 and peg.438 and peg.439 and peg.440 and peg.442 and peg.3972 and peg.4036 and peg.319 and peg.432 and peg.433 and peg.676 and peg.5601 and peg.5603 and peg.4008 and peg.341 and peg.4583 and peg.4584 and peg.4569 and peg.391 and peg.4637 and peg.446 and peg.447 and peg.402 and peg.3923 and peg.4504 and peg.4840 and peg.5598 and peg.3954 and peg.5497 and peg.3958 and peg.403 and peg.404 and peg.398 and peg.4739 and peg.4740 and peg.4741 and peg.4622 and peg.4624) or (peg.603 and peg.604 and peg.605 and peg.381 and peg.409 and peg.410 and peg.393 and peg.413 and peg.414 and peg.415 and peg.416 and peg.417 and peg.418 and peg.419 and peg.420 and peg.421 and peg.422 and peg.423 and peg.424 and peg.425 and peg.426 and peg.427 and peg.428 and peg.429 and peg.430 and peg.431 and peg.4754 and peg.4755 and peg.5465 and peg.4757 and peg.3426 and peg.4919 and peg.3942 and peg.4491 and peg.4843 and peg.367 and peg.3980 and peg.5617 and peg.438 and peg.439 and peg.440 and peg.442 and peg.3972 and peg.4036 and peg.319 and peg.432 and peg.433 and peg.676 and peg.5601 and peg.5603 and peg.4008 and peg.341 and peg.4583 and peg.4584 and peg.4569 and peg.391 and peg.4637 and peg.446 and peg.447 and peg.402 and peg.3923 and peg.4504 and peg.4840 and peg.5598 and peg.3954 and peg.5497 and peg.3958 and peg.403 and peg.404 and peg.398 and peg.4739 and peg.4740 and peg.4741 and peg.4622 and peg.4624) or (peg.603 and peg.604 and peg.605 and peg.381 and peg.409 and peg.410 and peg.393 and peg.413 and peg.414 and peg.415 and peg.416 and peg.417 and peg.418 and peg.419 and peg.420 and peg.421 and peg.422 and peg.423 and peg.424 and peg.425 and peg.426 and peg.427 and peg.428 and peg.429 and peg.430 and peg.431 and peg.4754 and peg.4755 and peg.5465 and peg.2502 and peg.1401 and peg.4919 and peg.3942 and peg.4491 and peg.5224 and peg.367 and peg.3980 and peg.5617 and peg.438 and peg.439 and peg.440 and peg.442 and peg.3972 and peg.4036 and peg.319 and peg.432 and peg.433 and peg.676 and peg.5601 and peg.5603 and peg.4008 and peg.341 and peg.4583 and peg.4584 and peg.4569 and peg.391 and peg.4637 and peg.446 and peg.447 and peg.402 and peg.3923 and peg.4504 and peg.4840 and peg.5598 and peg.3954 and peg.5497 and peg.3958 and peg.403 and peg.404 and peg.398 and peg.4739 and peg.4740 and peg.4741 and peg.4622 and peg.4624) or (peg.603 and peg.604 and peg.605 and peg.381 and peg.409 and peg.410 and peg.393 and peg.413 and peg.414 and peg.415 and peg.416 and peg.417 and peg.418 and peg.419 and peg.420 and peg.421 and peg.422 and peg.423 and peg.424 and peg.425 and peg.426 and peg.427 and peg.428 and peg.429 and peg.430 and peg.431 and peg.4754 and peg.4755 and peg.5465 and peg.4757 and peg.1401 and peg.4919 and peg.3942 and peg.4491 and peg.5224 and peg.367 and peg.3980 and peg.5617 and peg.438 and peg.439 and peg.440 and peg.442 and peg.3972 and peg.4036 and peg.319 and peg.432 and peg.433 and peg.676 and peg.5601 and peg.5603 and peg.4008 and peg.341 and peg.4583 and peg.4584 and peg.4569 and peg.391 and peg.4637 and peg.446 and peg.447 and peg.402 and peg.3923 and peg.4504 and peg.4840 and peg.5598 and peg.3954 and peg.5497 and peg.3958 and peg.403 and peg.404 and peg.398 and peg.4739 and peg.4740 and peg.4741 and peg.4622 and peg.4624) or (peg.603 and peg.604 and peg.605 and peg.381 and peg.409 and peg.410 and peg.393 and peg.413 and peg.414 and peg.415 and peg.416 and peg.417 and peg.418 and peg.419 and peg.420 and peg.421 and peg.422 and peg.423 and peg.424 and peg.425 and peg.426 and peg.427 and peg.428 and peg.429 and peg.430 and peg.431 and peg.4754 and peg.4755 and peg.5465 and peg.2502 and peg.3426 and peg.4919 and peg.3942 and peg.4491 and peg.5224 and peg.367 and peg.3980 and peg.5617 and peg.438 and peg.439 and peg.440 and peg.442 and peg.3972 and peg.4036 and peg.319 and peg.432 and peg.433 and peg.676 and peg.5601 and peg.5603 and peg.4008 and peg.341 and peg.4583 and peg.4584 and peg.4569 and peg.391 and peg.4637 and peg.446 and peg.447 and peg.402 and peg.3923 and peg.4504 and peg.4840 and peg.5598 and peg.3954 and peg.5497 and peg.3958 and peg.403 and peg.404 and peg.398 and peg.4739 and peg.4740 and peg.4741 and peg.4622 and peg.4624) or (peg.603 and peg.604 and peg.605 and peg.381 and peg.409 and peg.410 and peg.393 and peg.413 and peg.414 and peg.415 and peg.416 and peg.417 and peg.418 and peg.419 and peg.420 and peg.421 and peg.422 and peg.423 and peg.424 and peg.425 and peg.426 and peg.427 and peg.428 and peg.429 and peg.430 and peg.431 and peg.4754 and peg.4755 and peg.5465 and peg.4757 and peg.3426 and peg.4919 and peg.3942 and peg.4491 and peg.5224 and peg.367 and peg.3980 and peg.5617 and peg.438 and peg.439 and peg.440 and peg.442 and peg.3972 and peg.4036 and peg.319 and peg.432 and peg.433 and peg.676 and peg.5601 and peg.5603 and peg.4008 and peg.341 and peg.4583 and peg.4584 and peg.4569 and peg.391 and peg.4637 and peg.446 and peg.447 and peg.402 and peg.3923 and peg.4504 and peg.4840 and peg.5598 and peg.3954 and peg.5497 and peg.3958 and peg.403 and peg.404 and peg.398 and peg.4739 and peg.4740 and peg.4741 and peg.4622 and peg.4624) or (peg.603 and peg.604 and peg.605 and peg.381 and peg.409 and peg.410 and peg.393 and peg.413 and peg.414 and peg.415 and peg.416 and peg.417 and peg.418 and peg.419 and peg.420 and peg.421 and peg.422 and peg.423 and peg.424 and peg.425 and peg.426 and peg.427 and peg.428 and peg.429 and peg.430 and peg.431 and peg.4754 and peg.4755 and peg.5465 and peg.2502 and peg.1401 and peg.4919 and peg.3942 and peg.4491 and peg.4843 and peg.367 and peg.3980 and peg.5617 and peg.438 and peg.439 and peg.440 and peg.442 and peg.3972 and peg.4036 and peg.319 and peg.432 and peg.433 and peg.3934 and peg.5601 and peg.5603 and peg.4008 and peg.341 and peg.4583 and peg.4584 and peg.4569 and peg.391 and peg.4637 and peg.446 and peg.447 and peg.402 and peg.3923 and peg.4504 and peg.4840 and peg.5598 and peg.3954 and peg.5497 and peg.3958 and peg.403 and peg.404 and peg.398 and peg.4739 and peg.4740 and peg.4741 and peg.4622 and peg.4624) or (peg.603 and peg.604 and peg.605 and peg.381 and peg.409 and peg.410 and peg.393 and peg.413 and peg.414 and peg.415 and peg.416 and peg.417 and peg.418 and peg.419 and peg.420 and peg.421 and peg.422 and peg.423 and peg.424 and peg.425 and peg.426 and peg.427 and peg.428 and peg.429 and peg.430 and peg.431 and peg.4754 and peg.4755 and peg.5465 and peg.4757 and peg.1401 and peg.4919 and peg.3942 and peg.4491 and peg.4843 and peg.367 and peg.3980 and peg.5617 and peg.438 and peg.439 and peg.440 and peg.442 and peg.3972 and peg.4036 and peg.319 and peg.432 and peg.433 and peg.3934 and peg.5601 and peg.5603 and peg.4008 and peg.341 and peg.4583 and peg.4584 and peg.4569 and peg.391 and peg.4637 and peg.446 and peg.447 and peg.402 and peg.3923 and peg.4504 and peg.4840 and peg.5598 and peg.3954 and peg.5497 and peg.3958 and peg.403 and peg.404 and peg.398 and peg.4739 and peg.4740 and peg.4741 and peg.4622 and peg.4624) or (peg.603 and peg.604 and peg.605 and peg.381 and peg.409 and peg.410 and peg.393 and peg.413 and peg.414 and peg.415 and peg.416 and peg.417 and peg.418 and peg.419 and peg.420 and peg.421 and peg.422 and peg.423 and peg.424 and peg.425 and peg.426 and peg.427 and peg.428 and peg.429 and peg.430 and peg.431 and peg.4754 and peg.4755 and peg.5465 and peg.2502 and peg.3426 and peg.4919 and peg.3942 and peg.4491 and peg.4843 and peg.367 and peg.3980 and peg.5617 and peg.438 and peg.439 and peg.440 and peg.442 and peg.3972 and peg.4036 and peg.319 and peg.432 and peg.433 and peg.3934 and peg.5601 and peg.5603 and peg.4008 and peg.341 and peg.4583 and peg.4584 and peg.4569 and peg.391 and peg.4637 and peg.446 and peg.447 and peg.402 and peg.3923 and peg.4504 and peg.4840 and peg.5598 and peg.3954 and peg.5497 and peg.3958 and peg.403 and peg.404 and peg.398 and peg.4739 and peg.4740 and peg.4741 and peg.4622 and peg.4624) or (peg.603 and peg.604 and peg.605 and peg.381 and peg.409 and peg.410 and peg.393 and peg.413 and peg.414 and peg.415 and peg.416 and peg.417 and peg.418 and peg.419 and peg.420 and peg.421 and peg.422 and peg.423 and peg.424 and peg.425 and peg.426 and peg.427 and peg.428 and peg.429 and peg.430 and peg.431 and peg.4754 and peg.4755 and peg.5465 and peg.4757 and peg.3426 and peg.4919 and peg.3942 and peg.4491 and peg.4843 and peg.367 and peg.3980 and peg.5617 and peg.438 and peg.439 and peg.440 and peg.442 and peg.3972 and peg.4036 and peg.319 and peg.432 and peg.433 and peg.3934 and peg.5601 and peg.5603 and peg.4008 and peg.341 and peg.4583 and peg.4584 and peg.4569 and peg.391 and peg.4637 and peg.446 and peg.447 and peg.402 and peg.3923 and peg.4504 and peg.4840 and peg.5598 and peg.3954 and peg.5497 and peg.3958 and peg.403 and peg.404 and peg.398 and peg.4739 and peg.4740 and peg.4741 and peg.4622 and peg.4624) or (peg.603 and peg.604 and peg.605 and peg.381 and peg.409 and peg.410 and peg.393 and peg.413 and peg.414 and peg.415 and peg.416 and peg.417 and peg.418 and peg.419 and peg.420 and peg.421 and peg.422 and peg.423 and peg.424 and peg.425 and peg.426 and peg.427 and peg.428 and peg.429 and peg.430 and peg.431 and peg.4754 and peg.4755 and peg.5465 and peg.2502 and peg.1401 and peg.4919 and peg.3942 and peg.4491 and peg.5224 and peg.367 and peg.3980 and peg.5617 and peg.438 and peg.439 and peg.440 and peg.442 and peg.3972 and peg.4036 and peg.319 and peg.432 and peg.433 and peg.3934 and peg.5601 and peg.5603 and peg.4008 and peg.341 and peg.4583 and peg.4584 and peg.4569 and peg.391 and peg.4637 and peg.446 and peg.447 and peg.402 and peg.3923 and peg.4504 and peg.4840 and peg.5598 and peg.3954 and peg.5497 and peg.3958 and peg.403 and peg.404 and peg.398 and peg.4739 and peg.4740 and peg.4741 and peg.4622 and peg.4624) or (peg.603 and peg.604 and peg.605 and peg.381 and peg.409 and peg.410 and peg.393 and peg.413 and peg.414 and peg.415 and peg.416 and peg.417 and peg.418 and peg.419 and peg.420 and peg.421 and peg.422 and peg.423 and peg.424 and peg.425 and peg.426 and peg.427 and peg.428 and peg.429 and peg.430 and peg.431 and peg.4754 and peg.4755 and peg.5465 and peg.4757 and peg.1401 and peg.4919 and peg.3942 and peg.4491 and peg.5224 and peg.367 and peg.3980 and peg.5617 and peg.438 and peg.439 and peg.440 and peg.442 and peg.3972 and peg.4036 and peg.319 and peg.432 and peg.433 and peg.3934 and peg.5601 and peg.5603 and peg.4008 and peg.341 and peg.4583 and peg.4584 and peg.4569 and peg.391 and peg.4637 and peg.446 and peg.447 and peg.402 and peg.3923 and peg.4504 and peg.4840 and peg.5598 and peg.3954 and peg.5497 and peg.3958 and peg.403 and peg.404 and peg.398 and peg.4739 and peg.4740 and peg.4741 and peg.4622 and peg.4624) or (peg.603 and peg.604 and peg.605 and peg.381 and peg.409 and peg.410 and peg.393 and peg.413 and peg.414 and peg.415 and peg.416 and peg.417 and peg.418 and peg.419 and peg.420 and peg.421 and peg.422 and peg.423 and peg.424 and peg.425 and peg.426 and peg.427 and peg.428 and peg.429 and peg.430 and peg.431 and peg.4754 and peg.4755 and peg.5465 and peg.2502 and peg.3426 and peg.4919 and peg.3942 and peg.4491 and peg.5224 and peg.367 and peg.3980 and peg.5617 and peg.438 and peg.439 and peg.440 and peg.442 and peg.3972 and peg.4036 and peg.319 and peg.432 and peg.433 and peg.3934 and peg.5601 and peg.5603 and peg.4008 and peg.341 and peg.4583 and peg.4584 and peg.4569 and peg.391 and peg.4637 and peg.446 and peg.447 and peg.402 and peg.3923 and peg.4504 and peg.4840 and peg.5598 and peg.3954 and peg.5497 and peg.3958 and peg.403 and peg.404 and peg.398 and peg.4739 and peg.4740 and peg.4741 and peg.4622 and peg.4624) or (peg.603 and peg.604 and peg.605 and peg.381 and peg.409 and peg.410 and peg.393 and peg.413 and peg.414 and peg.415 and peg.416 and peg.417 and peg.418 and peg.419 and peg.420 and peg.421 and peg.422 and peg.423 and peg.424 and peg.425 and peg.426 and peg.427 and peg.428 and peg.429 and peg.430 and peg.431 and peg.4754 and peg.4755 and peg.5465 and peg.4757 and peg.3426 and peg.4919 and peg.3942 and peg.4491 and peg.5224 and peg.367 and peg.3980 and peg.5617 and peg.438 and peg.439 and peg.440 and peg.442 and peg.3972 and peg.4036 and peg.319 and peg.432 and peg.433 and peg.3934 and peg.5601 and peg.5603 and peg.4008 and peg.341 and peg.4583 and peg.4584 and peg.4569 and peg.391 and peg.4637 and peg.446 and peg.447 and peg.402 and peg.3923 and peg.4504 and peg.4840 and peg.5598 and peg.3954 and peg.5497 and peg.3958 and peg.403 and peg.404 and peg.398 and peg.4739 and peg.4740 and peg.4741 and peg.4622 and peg.4624) or (peg.603 and peg.604 and peg.605 and peg.381 and peg.409 and peg.410 and peg.393 and peg.413 and peg.414 and peg.415 and peg.416 and peg.417 and peg.418 and peg.419 and peg.420 and peg.421 and peg.422 and peg.423 and peg.424 and peg.425 and peg.426 and peg.427 and peg.428 and peg.429 and peg.430 and peg.431 and peg.4754 and peg.4755 and peg.5465 and peg.2502 and peg.1401 and peg.4919 and peg.3942 and peg.4491 and peg.4843 and peg.367 and peg.3980 and peg.5617 and peg.438 and peg.439 and peg.440 and peg.442 and peg.3972 and peg.4036 and peg.319 and peg.432 and peg.433 and peg.676 and peg.5601 and peg.5603 and peg.2309 and peg.341 and peg.2313 and peg.4569 and peg.391 and peg.4637 and peg.446 and peg.447 and peg.402 and peg.3923 and peg.4504 and peg.4840 and peg.5598 and peg.3954 and peg.2303 and peg.3958 and peg.403 and peg.404 and peg.4449 and peg.4739 and peg.4740 and peg.4741 and peg.4622 and peg.4624) or (peg.603 and peg.604 and peg.605 and peg.381 and peg.409 and peg.410 and peg.393 and peg.413 and peg.414 and peg.415 and peg.416 and peg.417 and peg.418 and peg.419 and peg.420 and peg.421 and peg.422 and peg.423 and peg.424 and peg.425 and peg.426 and peg.427 and peg.428 and peg.429 and peg.430 and